One subsystem of AGORA2 Escherichia coli P0305260 15, a genome-scale metabolic model of Escherichia coli P0305260 15, version 2.01: 17 reactions and 9 genes.

- L-alanine + H+ + Pimeloyl-CoA <=> 8-Amino-7-oxononanoate + CO2 + CoA in the cytosol. 8-amino-7-oxononanoate synthase (EC 2.3.1.47), no gene assigned.
- 8-Amino-7-oxononanoate + S-Adenosyl-L-methionine <=> S-Adenosyl-4-methylthio-2-oxobutanoate + 7,8-Diaminononanoate in the cytosol. adenosylmethionine-8-amino-7-oxononanoate transaminase (EC 2.6.1.62), encoded by 1116088.3.857.peg.
- ATP + CO2 + 7,8-Diaminononanoate => ADP + Dethiobiotin + 3 H+ + phosphate in the cytosol. dethiobiotin synthase (EC 6.3.3.3), encoded by 1116088.3.1674.peg or 1116088.3.861.peg.
- S-Adenosyl-L-methionine + Dethiobiotin + Sulfur => Biotin + 5-Deoxyadenosine + H+ + L-methionine in the cytosol. Biotin synthase (EC 2.8.1.6), encoded by 1116088.3.858.peg.
- d-biotin d-sulfoxide + H+ + NADH => Biotin + H2O + NAD+ in the cytosol. Biotin sulfoxide reductase (EC 1.-.-.-), encoded by ECP030526015_RS19195.
- d-biotin d-sulfoxide + H+ + NADPH => Biotin + H2O + NADP+ in the cytosol. Biotin sulfoxide reductase (EC 1.-.-.-), encoded by ECP030526015_RS19195.
- Holocarboxylase (biotin covalent bound to Lys residue of apoC) + ATP + Bicarbonate => ADP + Carboxybiotin-carboxyl-carrier protein + H+ + phosphate in the cytosol. biotin-carboxyl-carrier-protein:carbon-dioxide ligase (ADP-forming), encoded by ECP030526015_RS17590 and ECP030526015_RS21595 and unknown gene and ECP030526015_RS17595.
- S-Adenosyl-L-methionine + Malonyl-CoA => S-Adenosyl-L-homocysteine + Malonyl-CoA methyl ester in the cytosol. Malonyl-CoA methyltransferase BioC (EC 2.1.1.197), no gene assigned.
- H+ + Malonyl-[acyl-carrier protein] + Malonyl-CoA methyl ester => 3-ketoglutaryl-ACP methyl ester + CO2 + CoA in the cytosol. Malonyl-CoA condensation catalyzed by FabH, no gene assigned.
- 3-ketoglutaryl-ACP methyl ester + H+ + NADPH => 3-hydroxyglutaryl-ACP methyl ester + NADP+ in the cytosol. 3-ketoacyl-ACP-reductase (FabG), no gene assigned.
- 3-hydroxyglutaryl-ACP methyl ester => Enoylglutaryl-ACP methyl ester + H2O in the cytosol. 3-hydroxyacyl-ACP-dehydratase (FabZ), no gene assigned.
- Enoylglutaryl-ACP methyl ester + H+ + NADPH => Glutaryl-ACP methyl ester + NADP+ in the cytosol. Enoyl-ACP-reductase (FabI), no gene assigned.
- Glutaryl-ACP methyl ester + H+ + Malonyl-[acyl-carrier protein] => 3-ketopimeloyl-ACP methyl ester + acyl carrier protein + CO2 in the cytosol. Glutaryl-ACP condensation catalyzed by FabB or FabF, no gene assigned.
- 3-ketopimeloyl-ACP methyl ester + H+ + NADPH => 3-hydroxypimeloyl-ACP methyl ester + NADP+ in the cytosol. 3-ketoacyl-ACP-reductase (FabG), no gene assigned.
- 3-hydroxypimeloyl-ACP methyl ester => Enoylpimeloyl-ACP methyl ester + H2O in the cytosol. 3-hydroxyacyl-ACP-dehydratase (FabZ), no gene assigned.
- Enoylpimeloyl-ACP methyl ester + H+ + NADPH => NADP+ + Pimeloyl-ACP methyl ester in the cytosol. Enoyl-ACP-reductase (FabI), no gene assigned.
- H2O + Pimeloyl-ACP methyl ester => H+ + methanol + Pimeloyl-ACP in the cytosol. Cleavage of ester from pimeloyl-ACP methyl ester (BioH) (EC 3.1.1.85), encoded by 1116088.3.3629_4.peg.

Subsystem: Biotin metabolism